AGORA2 Bacillus cereus m1293: Histidine metabolism
Organism: Bacillus cereus m1293
20 reactions and 36 genes.

1. 4-imidazolone-5-propanoate:oxygen oxidoreductase (4IDZLOR)
   Hydrogen peroxide + Hydantoin-5-propionate ⇌ 4-Imidazolone-5-propanoate + Water + O2  (cytosol)
   Genes: WP_000939608.1

2. Imidazolonepropionase (IZPN), EC 3.5.2.7
   4-Imidazolone-5-propanoate + Water → N-Formimidoyl-L-glutamate + proton  (cytosol)
   Genes: (BCERE0001_RS16925 or WP_000887556.1) or (BCERE0001_RS00865 or WP_000711569.1 or WP_000054636.1)

3. formimidoylglutamase (FGLU), EC 3.5.3.8
   N-Formimidoyl-L-glutamate + Water + proton → Formamide + L-glutamate  (cytosol)
   Genes: BCERE0001_RS16920 or BCERE0001_RS01625

4. Histidinol-phosphate aminotransferase (EC 2.6.1.9) (HSTPTr)
   2-Oxoglutarate + L-Histidinol phosphate ⇌ L-glutamate + 3-(Imidazol-4-yl)-2-oxopropyl phosphate  (cytosol)
   Genes: 526973.3.2799_9.peg or 526973.3.4267_9.peg

5. ATP phosphoribosyltransferase (ATPPRT), EC 2.4.2.17
   ATP + 5-Phospho-alpha-D-ribose 1-diphosphate → Diphosphate + 1-(5-Phosphoribosyl)-ATP  (cytosol)
   Genes: 526973.3.2741_2.peg or 526973.3.2742_1.peg

6. phosphoribosyl-ATP pyrophosphatase (PRATPP), EC 3.6.1.31
   Water + 1-(5-Phosphoribosyl)-ATP → proton + Diphosphate + 1-(5-Phosphoribosyl)-AMP  (cytosol)
   Genes: 526973.3.2749_4.peg

7. phosphoribosyl-AMP cyclohydrolase (PRAMPC), EC 3.5.4.19
   Water + 1-(5-Phosphoribosyl)-AMP → 1-(5-Phosphoribosyl)-5-[(5-phosphoribosylamino)methylideneamino]imidazole-4-carboxamide  (cytosol)
   Genes: 526973.3.2748_5.peg

8. 1-(5-phosphoribosyl)-5-[(5-phosphoribosylamino)methylideneamino)imidazole-4-carboxamide isomerase (PRMICI), EC 5.3.1.16
   1-(5-Phosphoribosyl)-5-[(5-phosphoribosylamino)methylideneamino]imidazole-4-carboxamide ⇌ 5-[(5-phospho-1-deoxyribulos-1-ylamino)methylideneamino]-1-(5-phosphoribosyl)imidazole-4-carboxamide  (cytosol)
   Genes: 526973.3.2746_6.peg

9. Imidazole-glycerol-3-phosphate synthase (IG3PS), EC 2.4.2.-
   L-glutamine + 5-[(5-phospho-1-deoxyribulos-1-ylamino)methylideneamino]-1-(5-phosphoribosyl)imidazole-4-carboxamide → 5-Amino-1-(5-Phospho-D-ribosyl)imidazole-4-carboxamide + D-erythro-1-(Imidazol-4-yl)glycerol 3-phosphate + L-glutamate + proton  (cytosol)
   Genes: 526973.3.2745_7.peg

10. imidazoleglycerol-phosphate dehydratase (IGPDH), EC 4.2.1.19
   D-erythro-1-(Imidazol-4-yl)glycerol 3-phosphate → Water + 3-(Imidazol-4-yl)-2-oxopropyl phosphate  (cytosol)
   Genes: 526973.3.2744_8.peg

11. histidinol-phosphatase (HISTP), EC 3.1.3.15
   Water + L-Histidinol phosphate → L-Histidinol + hydrogenphosphate  (cytosol)
   Genes: 526973.3.2750_11.peg or 526973.3.3552_14.peg

12. histidinol dehydrogenase (HISTD), EC 1.1.1.23
   Water + L-Histidinol + 2 Nicotinamide adenine dinucleotide → 3 proton + L-histidine + 2 Nicotinamide adenine dinucleotide - reduced  (cytosol)
   Genes: 526973.3.2743_15.peg

13. Formation of Methyl-Histidine (3MHISc)
   S-Adenosyl-L-methionine + L-histidine ⇌ 3-Methylhistidine + S-Adenosyl-L-homocysteine + proton  (cytosol)
   Genes: BCERE0001_RS05785 or WP_000428849.1

14. Histidase (HISD), EC 4.3.1.3
   L-histidine → Ammonium + Urocanate  (cytosol)
   Genes: BCERE0001_RS16935 or WP_000631850.1

15. Urocanase (URCN), EC 4.2.1.49
   Water + Urocanate → 4-Imidazolone-5-propanoate  (cytosol)
   Genes: BCERE0001_RS16930 or WP_000416708.1

16. L-histidinol:NAD+ oxidoreductase (HISTDOX)
   L-Histidinol + Nicotinamide adenine dinucleotide ⇌ proton + L-Histidinal + Nicotinamide adenine dinucleotide - reduced  (cytosol)
   Genes: (BCERE0001_RS06755 or WP_000490297.1 or WP_000407008.1) or (WP_000490297.1 or BCERE0001_RS06755 or WP_000407008.1)

17. L-histidinal:NAD+ oxidoreductase (HISTLOX)
   Water + L-Histidinal + Nicotinamide adenine dinucleotide → 2 proton + L-histidine + Nicotinamide adenine dinucleotide - reduced  (cytosol)
   Genes: (BCERE0001_RS06755 or WP_000490297.1 or WP_000407008.1) or (BCERE0001_RS06755 or WP_000490297.1 or WP_000407008.1)

18. Imidazole Acetaldeyde Dehydrogenase (IMACTD), EC 1.2.1.3
   Water + imidazole-4-acetaldehyde + Nicotinamide adenine dinucleotide → 2 proton + imidazol-4-ylacetate + Nicotinamide adenine dinucleotide - reduced  (cytosol)
   Genes: WP_000116809.1 or BCERE0001_RS06130 or BCERE0001_RS16430 or WP_000716452.1

19. iad[c] amidohydrolase (INHINDH), EC 3.5.1.4
   Water + Indole-3-acetamide → indole-3-acetate + Ammonium  (cytosol)
   Genes: BCERE0001_RS18925

20. N-Formyl-L-aspartate amidohydrolase (NFASPAH)
   Water + N-Formyl-L-aspartate ⇌ L-aspartate + Formate  (cytosol)
   Genes: BCERE0001_RS00055 or BCERE0001_RS11405

Genes: BCERE0001_RS05785, WP_000428849.1, WP_000939608.1, 526973.3.2741_2.peg, 526973.3.2742_1.peg, BCERE0001_RS16920, BCERE0001_RS01625, BCERE0001_RS16935, WP_000631850.1, 526973.3.2743_15.peg, BCERE0001_RS06755, WP_000490297.1, WP_000407008.1, 526973.3.2750_11.peg, 526973.3.3552_14.peg, 526973.3.2799_9.peg, 526973.3.4267_9.peg, 526973.3.2745_7.peg, 526973.3.2744_8.peg, WP_000116809.1, BCERE0001_RS06130, BCERE0001_RS16430, WP_000716452.1, BCERE0001_RS18925, BCERE0001_RS16925, WP_000887556.1, BCERE0001_RS00865, WP_000711569.1, WP_000054636.1, BCERE0001_RS00055, BCERE0001_RS11405, 526973.3.2748_5.peg, 526973.3.2749_4.peg, 526973.3.2746_6.peg, BCERE0001_RS16930, WP_000416708.1